A KEGG organism pathway
Organism: Brucella canis SVA13 (Prokaryotes > Bacteria > Alphaproteobacteria > Brucella)
Derived from the reference map by orthology, which does not show that the pathway is active here.

Reactions
alpha-D-Ribose 1-methylphosphonate 5-triphosphate => alpha-D-Ribose 1-methylphosphonate 5-phosphate. alpha-D-Ribose 1-methylphosphonate 5-triphosphate + H2O <=> alpha-D-Ribose 1-methylphosphonate 5-phosphate + Diphosphate (R10186, EC 3.6.1.63). Catalysed by alpha-D-ribose 1-methylphosphonate 5-triphosphate diphosphatase: DA85_04090.
alpha-D-Ribose 1,2-cyclic phosphate 5-phosphate => D-Ribose 1,5-bisphosphate. alpha-D-Ribose 1,2-cyclic phosphate 5-phosphate + H2O <=> D-Ribose 1,5-bisphosphate (R10205, EC 3.1.4.55). Catalysed by phosphoribosyl 1,2-cyclic phosphate phosphodiesterase: DA85_04760.

This pathway is Phosphonate and phosphinate metabolism - Brucella canis SVA13.
KEGG pathway bcas00440
Class: Metabolism > Metabolism of other amino acids
